Transport, extracellular in an organism or community that the file does not name
Subsystem of GCF_001423465 (apachecolab/GEM-Generation-Pipeline), a genome-scale metabolic model of an organism or community that the file does not name. It holds 24 reactions and 14 genes.
The model file names no subsystems; reactions are grouped by the subsystem or pathway that their identifiers have in BiGG, VMH, KEGG or MetaCyc, so a group may be only a fragment of its pathway.

reaction | equation | compartment | EC | gene rule | PMID
12PPDRte: Assumed Passive Diffusion into Extracellular Space | (R)-Propane-1,2-diol [cytosol] <=> (R)-Propane-1,2-diol [extracellular space] | several | - | - | -
ACALDt: Acetaldehyde reversible transport | Acetaldehyde [extracellular space] <=> Acetaldehyde [cytosol] | several | - | none (spontaneous) | -
ACMANApts: N-acetyl-D-mannosamine transport via PTS | N-Acetyl-D-mannosamine [extracellular space] + Phosphoenolpyruvate [cytosol] => N-Acetyl-D-mannosamine 6-phosphate [cytosol] + Pyruvate [cytosol] | several | - | WP_049861579.1 and WP_056845019.1 | -
AKGt2r: 2 oxoglutarate reversible transport via symport | 2-Oxoglutarate [extracellular space] + H+ [extracellular space] => 2-Oxoglutarate [cytosol] + H+ [cytosol] | several | - | WP_056845183.1 | -
CITt2r: Citrate reversible transport via symport | Citrate [extracellular space] + H+ [extracellular space] => Citrate [cytosol] + H+ [cytosol] | several | - | WP_056842606.1 | -
CO2t: CO2 transporter via diffusion | CO2 [extracellular space] <=> CO2 [cytosol] | several | - | none (spontaneous) | -
CYSt2r: L cysteine reversible transport via proton symport | L-Cysteine [extracellular space] + H+ [extracellular space] => L-Cysteine [cytosol] + H+ [cytosol] | several | - | WP_056844477.1 | -
FE2t: Iron  II  transport | Fe2+ [extracellular space] => Fe2+ [cytosol] | several | - | WP_043190299.1 or WP_056845138.1 | -
FORGLUt: Transport of N-Formimidoyl-L-Glutamate | N-Formimidoyl-L-glutamate [cytosol] <=> N-Formimidoyl-L-glutamate [extracellular space] | several | - | - | -
FUMt2_2: Fumarate transport via proton symport (2 H) | Fumarate [extracellular space] + 2 H+ [extracellular space] => Fumarate [cytosol] + 2 H+ [cytosol] | several | - | WP_056842223.1 | -
GUAt: Guanine transport | Guanine [extracellular space] <=> Guanine [cytosol] | several | - | WP_049861132.1 | -
H2Ot: H2O transport via diffusion | H2O [extracellular space] <=> H2O [cytosol] | several | - | none (spontaneous) | -
Kt2r: Potassium reversible transport  via proton symport | H+ [extracellular space] + Potassium [extracellular space] => H+ [cytosol] + Potassium [cytosol] | several | - | WP_056844983.1 | -
L_LACt2r: L lactate reversible transport via proton symport | H+ [extracellular space] + L-Lactate [extracellular space] => H+ [cytosol] + L-Lactate [cytosol] | several | - | WP_056843147.1 | -
MALt2_2: Malate transport via proton symport (2 H) | 2 H+ [extracellular space] + L-Malate [extracellular space] => 2 H+ [cytosol] + L-Malate [cytosol] | several | - | WP_056842223.1 | -
NAt3_1: Sodium proton antiporter  HNA is 11 | H+ [extracellular space] + Sodium [cytosol] => H+ [cytosol] + Sodium [extracellular space] | several | - | WP_056843057.1 | -
NOt: NO transport (diffusion) | Nitric oxide [extracellular space] <=> Nitric oxide [cytosol] | several | - | - | -
PACALDt: Phenylacetaldehyde transport  extracellular | Phenylacetaldehyde [cytosol] <=> Phenylacetaldehyde [extracellular space] | several | - | - | -
PHEMEt: Heme transport | Protoheme [extracellular space] <=> Protoheme [cytosol] | several | - | - | -
PROt2r: L proline reversible transport via proton symport | H+ [extracellular space] + L-Proline [extracellular space] => H+ [cytosol] + L-Proline [cytosol] | several | - | WP_236707035.1 | -
PYDXNtr: Pyridoxine transport via diffusion | Pyridoxine [extracellular space] <=> Pyridoxine [cytosol] | several | - | - | -
SPMDt3i: Spermidine transport in via proton antiport | H+ [extracellular space] + Spermidine [cytosol] => H+ [cytosol] + Spermidine [extracellular space] | several | - | WP_056843959.1 | -
THYMt: Thymine reversible transport via facilated diffusion | Thymine [extracellular space] <=> Thymine [cytosol] | several | - | WP_049861132.1 | -
URAt: Uracil transport via facilated diffusion | Uracil [extracellular space] <=> Uracil [cytosol] | several | - | WP_049861132.1 | -

Genes: WP_049861579.1, WP_056845019.1, WP_056845183.1, WP_056842606.1, WP_056844477.1, WP_043190299.1, WP_056845138.1, WP_056842223.1, WP_049861132.1, WP_056844983.1, WP_056843147.1, WP_056843057.1, WP_236707035.1, WP_056843959.1